# Probable phospholipid-transporting ATPase IG (gene ATP11C, UniProt Q8NB49, HMDBP01131); also called ATPase IQ, ATPase class VI type 11C (part 5 of 22)

Organism: Homo sapiens

## Associated metabolites
PC(18:1(11Z)/TXB2); PC(18:1(12Z)-2OH(9,10)/14:0); PC(18:1(12Z)-2OH(9,10)/14:1(9Z)); PC(18:1(12Z)-2OH(9,10)/15:0); PC(18:1(12Z)-2OH(9,10)/16:0); PC(18:1(12Z)-2OH(9,10)/16:1(9Z)); PC(18:1(12Z)-2OH(9,10)/17:0); PC(18:1(12Z)-2OH(9,10)/18:0); PC(18:1(12Z)-2OH(9,10)/18:1(11Z)); PC(18:1(12Z)-2OH(9,10)/18:1(9Z)); PC(18:1(12Z)-2OH(9,10)/18:2(9Z,12Z)); PC(18:1(12Z)-2OH(9,10)/18:3(6Z,9Z,12Z)); PC(18:1(12Z)-2OH(9,10)/18:3(9Z,12Z,15Z)); PC(18:1(12Z)-2OH(9,10)/18:4(6Z,9Z,12Z,15Z)); PC(18:1(12Z)-2OH(9,10)/20:0); PC(18:1(12Z)-2OH(9,10)/20:1(11Z)); PC(18:1(12Z)-2OH(9,10)/20:2(11Z,14Z)); PC(18:1(12Z)-2OH(9,10)/20:3(5Z,8Z,11Z)); PC(18:1(12Z)-2OH(9,10)/20:3(8Z,11Z,14Z)); PC(18:1(12Z)-2OH(9,10)/20:4(5Z,8Z,11Z,14Z)); PC(18:1(12Z)-2OH(9,10)/20:4(8Z,11Z,14Z,17Z)); PC(18:1(12Z)-2OH(9,10)/20:5(5Z,8Z,11Z,14Z,17Z)); PC(18:1(12Z)-2OH(9,10)/22:0); PC(18:1(12Z)-2OH(9,10)/22:1(13Z)); PC(18:1(12Z)-2OH(9,10)/22:2(13Z,16Z)); PC(18:1(12Z)-2OH(9,10)/22:3(10Z,13Z,16Z)); PC(18:1(12Z)-2OH(9,10)/22:4(7Z,10Z,13Z,16Z)); PC(18:1(12Z)-2OH(9,10)/22:5(4Z,7Z,10Z,13Z,16Z)); PC(18:1(12Z)-2OH(9,10)/22:5(7Z,10Z,13Z,16Z,19Z)); PC(18:1(12Z)-2OH(9,10)/22:6(4Z,7Z,10Z,13Z,16Z,19Z)); PC(18:1(12Z)-2OH(9,10)/24:0); PC(18:1(12Z)-2OH(9,10)/24:1(15Z)); PC(18:1(12Z)-2OH(9,10)/2:0); PC(18:1(12Z)-2OH(9,10)/DiMe(11,3)); PC(18:1(12Z)-2OH(9,10)/DiMe(11,5)); PC(18:1(12Z)-2OH(9,10)/DiMe(13,5)); PC(18:1(12Z)-2OH(9,10)/DiMe(9,3)); PC(18:1(12Z)-2OH(9,10)/DiMe(9,5)); PC(18:1(12Z)-2OH(9,10)/P-16:0); PC(18:1(12Z)-2OH(9,10)/P-18:0); PC(18:1(12Z)-2OH(9,10)/P-18:1(11Z)); PC(18:1(12Z)-2OH(9,10)/P-18:1(9Z)); PC(18:1(12Z)-O(9S,10R)/14:0); PC(18:1(12Z)-O(9S,10R)/14:1(9Z)); PC(18:1(12Z)-O(9S,10R)/15:0); PC(18:1(12Z)-O(9S,10R)/16:0); PC(18:1(12Z)-O(9S,10R)/16:1(9Z)); PC(18:1(12Z)-O(9S,10R)/17:0); PC(18:1(12Z)-O(9S,10R)/18:0); PC(18:1(12Z)-O(9S,10R)/18:1(11Z)); PC(18:1(12Z)-O(9S,10R)/18:1(9Z)); PC(18:1(12Z)-O(9S,10R)/18:2(9Z,12Z)); PC(18:1(12Z)-O(9S,10R)/18:3(6Z,9Z,12Z)); PC(18:1(12Z)-O(9S,10R)/18:3(9Z,12Z,15Z)); PC(18:1(12Z)-O(9S,10R)/18:4(6Z,9Z,12Z,15Z)); PC(18:1(12Z)-O(9S,10R)/20:0); PC(18:1(12Z)-O(9S,10R)/20:1(11Z)); PC(18:1(12Z)-O(9S,10R)/20:2(11Z,14Z)); PC(18:1(12Z)-O(9S,10R)/20:3(5Z,8Z,11Z)); PC(18:1(12Z)-O(9S,10R)/20:3(8Z,11Z,14Z)); PC(18:1(12Z)-O(9S,10R)/20:4(5Z,8Z,11Z,14Z)); PC(18:1(12Z)-O(9S,10R)/20:4(8Z,11Z,14Z,17Z)); PC(18:1(12Z)-O(9S,10R)/20:5(5Z,8Z,11Z,14Z,17Z)); PC(18:1(12Z)-O(9S,10R)/22:0); PC(18:1(12Z)-O(9S,10R)/22:1(13Z)); PC(18:1(12Z)-O(9S,10R)/22:2(13Z,16Z)); PC(18:1(12Z)-O(9S,10R)/22:3(10Z,13Z,16Z)); PC(18:1(12Z)-O(9S,10R)/22:4(7Z,10Z,13Z,16Z)); PC(18:1(12Z)-O(9S,10R)/22:5(4Z,7Z,10Z,13Z,16Z)); PC(18:1(12Z)-O(9S,10R)/22:5(7Z,10Z,13Z,16Z,19Z)); PC(18:1(12Z)-O(9S,10R)/22:6(4Z,7Z,10Z,13Z,16Z,19Z)); PC(18:1(12Z)-O(9S,10R)/24:0); PC(18:1(12Z)-O(9S,10R)/24:1(15Z)); PC(18:1(12Z)-O(9S,10R)/2:0); PC(18:1(12Z)-O(9S,10R)/DiMe(11,3)); PC(18:1(12Z)-O(9S,10R)/DiMe(11,5)); PC(18:1(12Z)-O(9S,10R)/DiMe(13,5)); PC(18:1(12Z)-O(9S,10R)/DiMe(9,3)); PC(18:1(12Z)-O(9S,10R)/DiMe(9,5)); PC(18:1(12Z)-O(9S,10R)/P-16:0); PC(18:1(12Z)-O(9S,10R)/P-18:0); PC(18:1(12Z)-O(9S,10R)/P-18:1(11Z)); PC(18:1(12Z)-O(9S,10R)/P-18:1(9Z)); PC(18:1(6Z)/0:0); PC(18:1(9Z)-O(12,13)/14:0); PC(18:1(9Z)-O(12,13)/14:1(9Z)); PC(18:1(9Z)-O(12,13)/15:0); PC(18:1(9Z)-O(12,13)/16:0); PC(18:1(9Z)-O(12,13)/16:1(9Z)); PC(18:1(9Z)-O(12,13)/17:0); PC(18:1(9Z)-O(12,13)/18:0); PC(18:1(9Z)-O(12,13)/18:1(11Z)); PC(18:1(9Z)-O(12,13)/18:1(9Z)); PC(18:1(9Z)-O(12,13)/18:2(9Z,12Z)); PC(18:1(9Z)-O(12,13)/18:3(6Z,9Z,12Z)); PC(18:1(9Z)-O(12,13)/18:3(9Z,12Z,15Z)); PC(18:1(9Z)-O(12,13)/18:4(6Z,9Z,12Z,15Z)); PC(18:1(9Z)-O(12,13)/20:0); PC(18:1(9Z)-O(12,13)/20:1(11Z)); PC(18:1(9Z)-O(12,13)/20:2(11Z,14Z)); PC(18:1(9Z)-O(12,13)/20:3(5Z,8Z,11Z)); PC(18:1(9Z)-O(12,13)/20:3(8Z,11Z,14Z)); PC(18:1(9Z)-O(12,13)/20:4(5Z,8Z,11Z,14Z)); PC(18:1(9Z)-O(12,13)/20:4(8Z,11Z,14Z,17Z)); PC(18:1(9Z)-O(12,13)/20:5(5Z,8Z,11Z,14Z,17Z)); PC(18:1(9Z)-O(12,13)/22:0); PC(18:1(9Z)-O(12,13)/22:1(13Z)); PC(18:1(9Z)-O(12,13)/22:2(13Z,16Z)); PC(18:1(9Z)-O(12,13)/22:3(10Z,13Z,16Z)); PC(18:1(9Z)-O(12,13)/22:4(7Z,10Z,13Z,16Z)); PC(18:1(9Z)-O(12,13)/22:5(4Z,7Z,10Z,13Z,16Z)); PC(18:1(9Z)-O(12,13)/22:5(7Z,10Z,13Z,16Z,19Z)); PC(18:1(9Z)-O(12,13)/22:6(4Z,7Z,10Z,13Z,16Z,19Z)); PC(18:1(9Z)-O(12,13)/24:0); PC(18:1(9Z)-O(12,13)/24:1(15Z)); PC(18:1(9Z)-O(12,13)/2:0); PC(18:1(9Z)-O(12,13)/DiMe(11,3)); PC(18:1(9Z)-O(12,13)/DiMe(11,5)); PC(18:1(9Z)-O(12,13)/DiMe(13,5)); PC(18:1(9Z)-O(12,13)/DiMe(9,3)); PC(18:1(9Z)-O(12,13)/DiMe(9,5)); PC(18:1(9Z)-O(12,13)/P-16:0); PC(18:1(9Z)-O(12,13)/P-18:0); PC(18:1(9Z)-O(12,13)/P-18:1(11Z)); PC(18:1(9Z)-O(12,13)/P-18:1(9Z)); PC(18:1(9Z)/17:0); PC(18:1(9Z)/18:1(12Z)-2OH(9,10)); PC(18:1(9Z)/18:1(12Z)-O(9S,10R)); PC(18:1(9Z)/18:1(9Z)-O(12,13)); PC(18:1(9Z)/18:2(10E,12Z)+=O(9)); PC(18:1(9Z)/18:2(6Z,9Z)); PC(18:1(9Z)/18:2(9Z,11E)+=O(13)); PC(18:1(9Z)/18:3(10,12,15)-OH(9)); PC(18:1(9Z)/18:3(9,11,15)-OH(13)); PC(18:1(9Z)/20:3(5Z,11Z,14Z)-O(8,9)); PC(18:1(9Z)/20:3(5Z,8Z,11Z)-O(14R,15S)); PC(18:1(9Z)/20:3(5Z,8Z,14Z)-O(11S,12R)); PC(18:1(9Z)/20:3(6,8,11)-OH(5)); PC(18:1(9Z)/20:3(8Z,11Z,14Z)-2OH(5,6)); PC(18:1(9Z)/20:3(8Z,11Z,14Z)-O(5,6)); PC(18:1(9Z)/20:4(5E,8Z,12Z,14Z)-OH(11R)); PC(18:1(9Z)/20:4(5Z,7E,11Z,14Z)-OH(9)); PC(18:1(9Z)/20:4(5Z,8Z,10E,14Z)-OH(12S)); PC(18:1(9Z)/20:4(5Z,8Z,11Z,13E)+=O(15)); PC(18:1(9Z)/20:4(5Z,8Z,11Z,13E)-OH(15S)); PC(18:1(9Z)/20:4(5Z,8Z,11Z,14Z)-OH(16R)); PC(18:1(9Z)/20:4(5Z,8Z,11Z,14Z)-OH(17)); PC(18:1(9Z)/20:4(5Z,8Z,11Z,14Z)-OH(18R)); PC(18:1(9Z)/20:4(5Z,8Z,11Z,14Z)-OH(19S)); PC(18:1(9Z)/20:4(5Z,8Z,11Z,14Z)-OH(20)); PC(18:1(9Z)/20:4(6E,8Z,11Z,13E)-2OH(5S,15S)); PC(18:1(9Z)/20:4(6E,8Z,11Z,14Z)+=O(5)); PC(18:1(9Z)/20:4(6E,8Z,11Z,14Z)-OH(5S)); PC(18:1(9Z)/20:4(6Z,8E,10E,14Z)-2OH(5S,12R)); PC(18:1(9Z)/20:4(7E,9E,11Z,13E)-3OH(5S,6R,15S)); PC(18:1(9Z)/20:4(8Z,11Z,14Z,17Z)-2OH(5S,6R)); PC(18:1(9Z)/20:5(5Z,8Z,10E,14Z,17Z)-OH(12)); PC(18:1(9Z)/20:5(5Z,8Z,11Z,14Z,16E)-OH(18)); PC(18:1(9Z)/20:5(5Z,8Z,11Z,14Z,16E)-OH(18R)); PC(18:1(9Z)/20:5(6E,8Z,11Z,14Z,17Z)-OH(5)); PC(18:1(9Z)/20:5(7Z,9Z,11E,13E,17Z)-3OH(5,6,15)); PC(18:1(9Z)/22:5(4Z,7Z,10Z,13Z,19Z)-O(16,17)); PC(18:1(9Z)/22:6(4Z,7Z,10Z,12E,16Z,19Z)-OH(14)); PC(18:1(9Z)/22:6(4Z,7Z,10Z,13E,15E,19Z)-OH(17)); PC(18:1(9Z)/22:6(4Z,7Z,11E,13Z,15E,19Z)-2OH(10S,17)); PC(18:1(9Z)/22:6(4Z,8Z,10Z,13Z,16Z,19Z)-OH(7)); PC(18:1(9Z)/22:6(5Z,7Z,10Z,13Z,16Z,19Z)-OH(4)); PC(18:1(9Z)/22:6(5Z,8E,10Z,13Z,15E,19Z)-2OH(7S, 17S)); PC(18:1(9Z)/5-iso PGF2VI); PC(18:1(9Z)/6 keto-PGF1alpha); PC(18:1(9Z)/LTE4); PC(18:1(9Z)/PGD1); PC(18:1(9Z)/PGD2); PC(18:1(9Z)/PGE1); PC(18:1(9Z)/PGE2); PC(18:1(9Z)/PGF1alpha); PC(18:1(9Z)/PGF2alpha); PC(18:1(9Z)/PGJ2); PC(18:1(9Z)/TXB2); PC(18:2(10E,12Z)+=O(9)/14:0); PC(18:2(10E,12Z)+=O(9)/14:1(9Z)); PC(18:2(10E,12Z)+=O(9)/15:0); PC(18:2(10E,12Z)+=O(9)/16:0); PC(18:2(10E,12Z)+=O(9)/16:1(9Z)); PC(18:2(10E,12Z)+=O(9)/17:0); PC(18:2(10E,12Z)+=O(9)/18:0); PC(18:2(10E,12Z)+=O(9)/18:1(11Z)); PC(18:2(10E,12Z)+=O(9)/18:1(9Z)); PC(18:2(10E,12Z)+=O(9)/18:2(9Z,12Z)); PC(18:2(10E,12Z)+=O(9)/18:3(6Z,9Z,12Z)); PC(18:2(10E,12Z)+=O(9)/18:3(9Z,12Z,15Z)); PC(18:2(10E,12Z)+=O(9)/18:4(6Z,9Z,12Z,15Z)); PC(18:2(10E,12Z)+=O(9)/20:0); PC(18:2(10E,12Z)+=O(9)/20:1(11Z)); PC(18:2(10E,12Z)+=O(9)/20:2(11Z,14Z)); PC(18:2(10E,12Z)+=O(9)/20:3(5Z,8Z,11Z)); PC(18:2(10E,12Z)+=O(9)/20:3(8Z,11Z,14Z)); PC(18:2(10E,12Z)+=O(9)/20:4(5Z,8Z,11Z,14Z)); PC(18:2(10E,12Z)+=O(9)/20:4(8Z,11Z,14Z,17Z)); PC(18:2(10E,12Z)+=O(9)/20:5(5Z,8Z,11Z,14Z,17Z)); PC(18:2(10E,12Z)+=O(9)/22:0); PC(18:2(10E,12Z)+=O(9)/22:1(13Z)); PC(18:2(10E,12Z)+=O(9)/22:2(13Z,16Z)); PC(18:2(10E,12Z)+=O(9)/22:3(10Z,13Z,16Z)); PC(18:2(10E,12Z)+=O(9)/22:4(7Z,10Z,13Z,16Z)); PC(18:2(10E,12Z)+=O(9)/22:5(4Z,7Z,10Z,13Z,16Z)); PC(18:2(10E,12Z)+=O(9)/22:5(7Z,10Z,13Z,16Z,19Z)); PC(18:2(10E,12Z)+=O(9)/22:6(4Z,7Z,10Z,13Z,16Z,19Z)); PC(18:2(10E,12Z)+=O(9)/24:0); PC(18:2(10E,12Z)+=O(9)/24:1(15Z)); PC(18:2(10E,12Z)+=O(9)/2:0); PC(18:2(10E,12Z)+=O(9)/DiMe(11,3)); PC(18:2(10E,12Z)+=O(9)/DiMe(11,5)); PC(18:2(10E,12Z)+=O(9)/DiMe(13,5)); PC(18:2(10E,12Z)+=O(9)/DiMe(9,3)); PC(18:2(10E,12Z)+=O(9)/DiMe(9,5)); PC(18:2(10E,12Z)+=O(9)/P-16:0); PC(18:2(10E,12Z)+=O(9)/P-18:0); PC(18:2(10E,12Z)+=O(9)/P-18:1(11Z)); PC(18:2(10E,12Z)+=O(9)/P-18:1(9Z)); PC(18:2(9Z,11E)+=O(13)/14:0); PC(18:2(9Z,11E)+=O(13)/14:1(9Z)); PC(18:2(9Z,11E)+=O(13)/15:0); PC(18:2(9Z,11E)+=O(13)/16:0); PC(18:2(9Z,11E)+=O(13)/16:1(9Z)); PC(18:2(9Z,11E)+=O(13)/17:0); PC(18:2(9Z,11E)+=O(13)/18:0); PC(18:2(9Z,11E)+=O(13)/18:1(11Z)); PC(18:2(9Z,11E)+=O(13)/18:1(9Z)); PC(18:2(9Z,11E)+=O(13)/18:2(9Z,12Z)); PC(18:2(9Z,11E)+=O(13)/18:3(6Z,9Z,12Z)); PC(18:2(9Z,11E)+=O(13)/18:3(9Z,12Z,15Z)); PC(18:2(9Z,11E)+=O(13)/18:4(6Z,9Z,12Z,15Z)); PC(18:2(9Z,11E)+=O(13)/20:0); PC(18:2(9Z,11E)+=O(13)/20:1(11Z)); PC(18:2(9Z,11E)+=O(13)/20:2(11Z,14Z)); PC(18:2(9Z,11E)+=O(13)/20:3(5Z,8Z,11Z)); PC(18:2(9Z,11E)+=O(13)/20:3(8Z,11Z,14Z)); PC(18:2(9Z,11E)+=O(13)/20:4(5Z,8Z,11Z,14Z)); PC(18:2(9Z,11E)+=O(13)/20:4(8Z,11Z,14Z,17Z)); PC(18:2(9Z,11E)+=O(13)/20:5(5Z,8Z,11Z,14Z,17Z)); PC(18:2(9Z,11E)+=O(13)/22:0); PC(18:2(9Z,11E)+=O(13)/22:1(13Z)); PC(18:2(9Z,11E)+=O(13)/22:2(13Z,16Z)); PC(18:2(9Z,11E)+=O(13)/22:3(10Z,13Z,16Z)); PC(18:2(9Z,11E)+=O(13)/22:4(7Z,10Z,13Z,16Z)); PC(18:2(9Z,11E)+=O(13)/22:5(4Z,7Z,10Z,13Z,16Z)); PC(18:2(9Z,11E)+=O(13)/22:5(7Z,10Z,13Z,16Z,19Z)); PC(18:2(9Z,11E)+=O(13)/22:6(4Z,7Z,10Z,13Z,16Z,19Z)); PC(18:2(9Z,11E)+=O(13)/24:0); PC(18:2(9Z,11E)+=O(13)/24:1(15Z)); PC(18:2(9Z,11E)+=O(13)/2:0); PC(18:2(9Z,11E)+=O(13)/DiMe(11,3)); PC(18:2(9Z,11E)+=O(13)/DiMe(11,5)); PC(18:2(9Z,11E)+=O(13)/DiMe(13,5)); PC(18:2(9Z,11E)+=O(13)/DiMe(9,3)); PC(18:2(9Z,11E)+=O(13)/DiMe(9,5)); PC(18:2(9Z,11E)+=O(13)/P-16:0); PC(18:2(9Z,11E)+=O(13)/P-18:0); PC(18:2(9Z,11E)+=O(13)/P-18:1(11Z)); PC(18:2(9Z,11E)+=O(13)/P-18:1(9Z)); PC(18:2(9Z,12Z)/17:0); PC(18:2(9Z,12Z)/18:1(12Z)-2OH(9,10)); PC(18:2(9Z,12Z)/18:1(12Z)-O(9S,10R)); PC(18:2(9Z,12Z)/18:1(9Z)-O(12,13)); PC(18:2(9Z,12Z)/18:2(10E,12Z)+=O(9)); PC(18:2(9Z,12Z)/18:2(9Z,11E)+=O(13)); PC(18:2(9Z,12Z)/18:3(10,12,15)-OH(9)); PC(18:2(9Z,12Z)/18:3(9,11,15)-OH(13)); PC(18:2(9Z,12Z)/19:0); PC(18:2(9Z,12Z)/20:3(5Z,11Z,14Z)-O(8,9)); PC(18:2(9Z,12Z)/20:3(5Z,8Z,11Z)-O(14R,15S)); PC(18:2(9Z,12Z)/20:3(5Z,8Z,14Z)-O(11S,12R)); PC(18:2(9Z,12Z)/20:3(6,8,11)-OH(5)); PC(18:2(9Z,12Z)/20:3(8Z,11Z,14Z)-2OH(5,6)); PC(18:2(9Z,12Z)/20:3(8Z,11Z,14Z)-O(5,6)); PC(18:2(9Z,12Z)/20:4(5E,8Z,12Z,14Z)-OH(11R)); PC(18:2(9Z,12Z)/20:4(5Z,7E,11Z,14Z)-OH(9)); PC(18:2(9Z,12Z)/20:4(5Z,8Z,10E,14Z)-OH(12S)); PC(18:2(9Z,12Z)/20:4(5Z,8Z,11Z,13E)+=O(15)); PC(18:2(9Z,12Z)/20:4(5Z,8Z,11Z,13E)-OH(15S)); PC(18:2(9Z,12Z)/20:4(5Z,8Z,11Z,14Z)-OH(16R)); PC(18:2(9Z,12Z)/20:4(5Z,8Z,11Z,14Z)-OH(17)); PC(18:2(9Z,12Z)/20:4(5Z,8Z,11Z,14Z)-OH(18R)); PC(18:2(9Z,12Z)/20:4(5Z,8Z,11Z,14Z)-OH(19S)); PC(18:2(9Z,12Z)/20:4(5Z,8Z,11Z,14Z)-OH(20)); PC(18:2(9Z,12Z)/20:4(6E,8Z,11Z,13E)-2OH(5S,15S)); PC(18:2(9Z,12Z)/20:4(6E,8Z,11Z,14Z)+=O(5)); PC(18:2(9Z,12Z)/20:4(6E,8Z,11Z,14Z)-OH(5S)); PC(18:2(9Z,12Z)/20:4(6Z,8E,10E,14Z)-2OH(5S,12R)); PC(18:2(9Z,12Z)/20:4(7E,9E,11Z,13E)-3OH(5S,6R,15S)); PC(18:2(9Z,12Z)/20:4(8Z,11Z,14Z,17Z)-2OH(5S,6R)); PC(18:2(9Z,12Z)/20:5(5Z,8Z,10E,14Z,17Z)-OH(12)); PC(18:2(9Z,12Z)/20:5(5Z,8Z,11Z,14Z,16E)-OH(18)); PC(18:2(9Z,12Z)/20:5(5Z,8Z,11Z,14Z,16E)-OH(18R)); PC(18:2(9Z,12Z)/20:5(6E,8Z,11Z,14Z,17Z)-OH(5)); PC(18:2(9Z,12Z)/20:5(7Z,9Z,11E,13E,17Z)-3OH(5,6,15)); PC(18:2(9Z,12Z)/22:5(4Z,7Z,10Z,13Z,19Z)-O(16,17)); PC(18:2(9Z,12Z)/22:6(4Z,7Z,10Z,12E,16Z,19Z)-OH(14)); PC(18:2(9Z,12Z)/22:6(4Z,7Z,10Z,13E,15E,19Z)-OH(17)); PC(18:2(9Z,12Z)/22:6(4Z,7Z,11E,13Z,15E,19Z)-2OH(10S,17)); PC(18:2(9Z,12Z)/22:6(4Z,8Z,10Z,13Z,16Z,19Z)-OH(7)); PC(18:2(9Z,12Z)/22:6(5Z,7Z,10Z,13Z,16Z,19Z)-OH(4)); PC(18:2(9Z,12Z)/22:6(5Z,8E,10Z,13Z,15E,19Z)-2OH(7S, 17S)); PC(18:2(9Z,12Z)/5-iso PGF2VI); PC(18:2(9Z,12Z)/6 keto-PGF1alpha); PC(18:2(9Z,12Z)/LTE4); PC(18:2(9Z,12Z)/PGD1); PC(18:2(9Z,12Z)/PGD2); PC(18:2(9Z,12Z)/PGE1); PC(18:2(9Z,12Z)/PGE2); PC(18:2(9Z,12Z)/PGF1alpha); PC(18:2(9Z,12Z)/PGJ2); PC(18:2(9Z,12Z)/TXB2); PC(18:3(10,12,15)-OH(9)/14:0); PC(18:3(10,12,15)-OH(9)/14:1(9Z)); PC(18:3(10,12,15)-OH(9)/15:0); PC(18:3(10,12,15)-OH(9)/16:0); PC(18:3(10,12,15)-OH(9)/16:1(9Z)); PC(18:3(10,12,15)-OH(9)/17:0); PC(18:3(10,12,15)-OH(9)/18:0); PC(18:3(10,12,15)-OH(9)/18:1(11Z)); PC(18:3(10,12,15)-OH(9)/18:1(9Z)); PC(18:3(10,12,15)-OH(9)/18:2(9Z,12Z)); PC(18:3(10,12,15)-OH(9)/18:3(6Z,9Z,12Z)); PC(18:3(10,12,15)-OH(9)/18:3(9Z,12Z,15Z)); PC(18:3(10,12,15)-OH(9)/18:4(6Z,9Z,12Z,15Z)); PC(18:3(10,12,15)-OH(9)/20:0); PC(18:3(10,12,15)-OH(9)/20:1(11Z)); PC(18:3(10,12,15)-OH(9)/20:2(11Z,14Z)); PC(18:3(10,12,15)-OH(9)/20:3(5Z,8Z,11Z)); PC(18:3(10,12,15)-OH(9)/20:3(8Z,11Z,14Z)); PC(18:3(10,12,15)-OH(9)/20:4(5Z,8Z,11Z,14Z)); PC(18:3(10,12,15)-OH(9)/20:4(8Z,11Z,14Z,17Z)); PC(18:3(10,12,15)-OH(9)/20:5(5Z,8Z,11Z,14Z,17Z)); PC(18:3(10,12,15)-OH(9)/22:0); PC(18:3(10,12,15)-OH(9)/22:1(13Z)); PC(18:3(10,12,15)-OH(9)/22:2(13Z,16Z)); PC(18:3(10,12,15)-OH(9)/22:3(10Z,13Z,16Z)); PC(18:3(10,12,15)-OH(9)/22:4(7Z,10Z,13Z,16Z)); PC(18:3(10,12,15)-OH(9)/22:5(4Z,7Z,10Z,13Z,16Z)); PC(18:3(10,12,15)-OH(9)/22:5(7Z,10Z,13Z,16Z,19Z)); PC(18:3(10,12,15)-OH(9)/22:6(4Z,7Z,10Z,13Z,16Z,19Z)); PC(18:3(10,12,15)-OH(9)/24:0); PC(18:3(10,12,15)-OH(9)/24:1(15Z)); PC(18:3(10,12,15)-OH(9)/2:0); PC(18:3(10,12,15)-OH(9)/DiMe(11,3)); PC(18:3(10,12,15)-OH(9)/DiMe(11,5)); PC(18:3(10,12,15)-OH(9)/DiMe(13,5)); PC(18:3(10,12,15)-OH(9)/DiMe(9,3)); PC(18:3(10,12,15)-OH(9)/DiMe(9,5)); PC(18:3(10,12,15)-OH(9)/P-16:0); PC(18:3(10,12,15)-OH(9)/P-18:0); PC(18:3(10,12,15)-OH(9)/P-18:1(11Z)); PC(18:3(10,12,15)-OH(9)/P-18:1(9Z)); PC(18:3(6Z,9Z,12Z)/18:1(12Z)-2OH(9,10)); PC(18:3(6Z,9Z,12Z)/18:1(12Z)-O(9S,10R)); PC(18:3(6Z,9Z,12Z)/18:1(9Z)-O(12,13)); PC(18:3(6Z,9Z,12Z)/18:2(10E,12Z)+=O(9)); PC(18:3(6Z,9Z,12Z)/18:2(9Z,11E)+=O(13)); PC(18:3(6Z,9Z,12Z)/18:3(10,12,15)-OH(9)); PC(18:3(6Z,9Z,12Z)/18:3(9,11,15)-OH(13)); PC(18:3(6Z,9Z,12Z)/20:3(5Z,11Z,14Z)-O(8,9)); PC(18:3(6Z,9Z,12Z)/20:3(5Z,8Z,11Z)-O(14R,15S)); PC(18:3(6Z,9Z,12Z)/20:3(5Z,8Z,14Z)-O(11S,12R)); PC(18:3(6Z,9Z,12Z)/20:3(6,8,11)-OH(5)); PC(18:3(6Z,9Z,12Z)/20:3(8Z,11Z,14Z)-2OH(5,6)); PC(18:3(6Z,9Z,12Z)/20:3(8Z,11Z,14Z)-O(5,6)); PC(18:3(6Z,9Z,12Z)/20:4(5E,8Z,12Z,14Z)-OH(11R)); PC(18:3(6Z,9Z,12Z)/20:4(5Z,7E,11Z,14Z)-OH(9)); PC(18:3(6Z,9Z,12Z)/20:4(5Z,8Z,10E,14Z)-OH(12S)); PC(18:3(6Z,9Z,12Z)/20:4(5Z,8Z,11Z,13E)+=O(15)); PC(18:3(6Z,9Z,12Z)/20:4(5Z,8Z,11Z,13E)-OH(15S)); PC(18:3(6Z,9Z,12Z)/20:4(5Z,8Z,11Z,14Z)-OH(16R)); PC(18:3(6Z,9Z,12Z)/20:4(5Z,8Z,11Z,14Z)-OH(17)); PC(18:3(6Z,9Z,12Z)/20:4(5Z,8Z,11Z,14Z)-OH(18R)); PC(18:3(6Z,9Z,12Z)/20:4(5Z,8Z,11Z,14Z)-OH(19S)); PC(18:3(6Z,9Z,12Z)/20:4(5Z,8Z,11Z,14Z)-OH(20)); PC(18:3(6Z,9Z,12Z)/20:4(6E,8Z,11Z,13E)-2OH(5S,15S)); PC(18:3(6Z,9Z,12Z)/20:4(6E,8Z,11Z,14Z)+=O(5)); PC(18:3(6Z,9Z,12Z)/20:4(6E,8Z,11Z,14Z)-OH(5S)); PC(18:3(6Z,9Z,12Z)/20:4(6Z,8E,10E,14Z)-2OH(5S,12R)); PC(18:3(6Z,9Z,12Z)/20:4(7E,9E,11Z,13E)-3OH(5S,6R,15S)); PC(18:3(6Z,9Z,12Z)/20:4(8Z,11Z,14Z,17Z)-2OH(5S,6R)); PC(18:3(6Z,9Z,12Z)/20:5(5Z,8Z,10E,14Z,17Z)-OH(12)); PC(18:3(6Z,9Z,12Z)/20:5(5Z,8Z,11Z,14Z,16E)-OH(18)); PC(18:3(6Z,9Z,12Z)/20:5(5Z,8Z,11Z,14Z,16E)-OH(18R)); PC(18:3(6Z,9Z,12Z)/20:5(6E,8Z,11Z,14Z,17Z)-OH(5)); PC(18:3(6Z,9Z,12Z)/20:5(7Z,9Z,11E,13E,17Z)-3OH(5,6,15)); PC(18:3(6Z,9Z,12Z)/22:5(4Z,7Z,10Z,13Z,19Z)-O(16,17)); PC(18:3(6Z,9Z,12Z)/22:6(4Z,7Z,10Z,12E,16Z,19Z)-OH(14)); PC(18:3(6Z,9Z,12Z)/22:6(4Z,7Z,10Z,13E,15E,19Z)-OH(17)); PC(18:3(6Z,9Z,12Z)/22:6(4Z,7Z,11E,13Z,15E,19Z)-2OH(10S,17)); PC(18:3(6Z,9Z,12Z)/22:6(4Z,8Z,10Z,13Z,16Z,19Z)-OH(7)); PC(18:3(6Z,9Z,12Z)/22:6(5Z,7Z,10Z,13Z,16Z,19Z)-OH(4)); PC(18:3(6Z,9Z,12Z)/22:6(5Z,8E,10Z,13Z,15E,19Z)-2OH(7S, 17S)); PC(18:3(6Z,9Z,12Z)/5-iso PGF2VI); PC(18:3(6Z,9Z,12Z)/6 keto-PGF1alpha); PC(18:3(6Z,9Z,12Z)/LTE4); PC(18:3(6Z,9Z,12Z)/PGD1); PC(18:3(6Z,9Z,12Z)/PGD2); PC(18:3(6Z,9Z,12Z)/PGE1); PC(18:3(6Z,9Z,12Z)/PGE2); PC(18:3(6Z,9Z,12Z)/PGF1alpha); PC(18:3(6Z,9Z,12Z)/PGF2alpha); PC(18:3(6Z,9Z,12Z)/PGJ2); PC(18:3(6Z,9Z,12Z)/TXB2); PC(18:3(9,11,15)-OH(13)/14:0); PC(18:3(9,11,15)-OH(13)/14:1(9Z)); PC(18:3(9,11,15)-OH(13)/15:0); PC(18:3(9,11,15)-OH(13)/16:0); PC(18:3(9,11,15)-OH(13)/16:1(9Z)); PC(18:3(9,11,15)-OH(13)/17:0); PC(18:3(9,11,15)-OH(13)/18:0); PC(18:3(9,11,15)-OH(13)/18:1(11Z)); PC(18:3(9,11,15)-OH(13)/18:1(9Z)); PC(18:3(9,11,15)-OH(13)/18:2(9Z,12Z)); PC(18:3(9,11,15)-OH(13)/18:3(6Z,9Z,12Z)); PC(18:3(9,11,15)-OH(13)/18:3(9Z,12Z,15Z)); PC(18:3(9,11,15)-OH(13)/18:4(6Z,9Z,12Z,15Z)); PC(18:3(9,11,15)-OH(13)/20:0); PC(18:3(9,11,15)-OH(13)/20:1(11Z)); PC(18:3(9,11,15)-OH(13)/20:2(11Z,14Z)); PC(18:3(9,11,15)-OH(13)/20:3(5Z,8Z,11Z)); PC(18:3(9,11,15)-OH(13)/20:3(8Z,11Z,14Z)); PC(18:3(9,11,15)-OH(13)/20:4(5Z,8Z,11Z,14Z)); PC(18:3(9,11,15)-OH(13)/20:4(8Z,11Z,14Z,17Z)); PC(18:3(9,11,15)-OH(13)/20:5(5Z,8Z,11Z,14Z,17Z)); PC(18:3(9,11,15)-OH(13)/22:0); PC(18:3(9,11,15)-OH(13)/22:1(13Z)); PC(18:3(9,11,15)-OH(13)/22:2(13Z,16Z)); PC(18:3(9,11,15)-OH(13)/22:3(10Z,13Z,16Z)); PC(18:3(9,11,15)-OH(13)/22:4(7Z,10Z,13Z,16Z)); PC(18:3(9,11,15)-OH(13)/22:5(4Z,7Z,10Z,13Z,16Z)); PC(18:3(9,11,15)-OH(13)/22:5(7Z,10Z,13Z,16Z,19Z)); PC(18:3(9,11,15)-OH(13)/22:6(4Z,7Z,10Z,13Z,16Z,19Z)); PC(18:3(9,11,15)-OH(13)/24:0); PC(18:3(9,11,15)-OH(13)/24:1(15Z)); PC(18:3(9,11,15)-OH(13)/2:0); PC(18:3(9,11,15)-OH(13)/DiMe(11,3)); PC(18:3(9,11,15)-OH(13)/DiMe(11,5)); PC(18:3(9,11,15)-OH(13)/DiMe(13,5)); PC(18:3(9,11,15)-OH(13)/DiMe(9,3)); PC(18:3(9,11,15)-OH(13)/DiMe(9,5)); PC(18:3(9,11,15)-OH(13)/P-16:0); PC(18:3(9,11,15)-OH(13)/P-18:0); PC(18:3(9,11,15)-OH(13)/P-18:1(11Z)); PC(18:3(9,11,15)-OH(13)/P-18:1(9Z)); PC(18:3(9Z,12Z,15Z)/18:1(12Z)-2OH(9,10)); PC(18:3(9Z,12Z,15Z)/18:1(12Z)-O(9S,10R)); PC(18:3(9Z,12Z,15Z)/18:1(9Z)-O(12,13)); PC(18:3(9Z,12Z,15Z)/18:2(10E,12Z)+=O(9)); PC(18:3(9Z,12Z,15Z)/18:2(9Z,11E)+=O(13)); PC(18:3(9Z,12Z,15Z)/18:3(10,12,15)-OH(9)); PC(18:3(9Z,12Z,15Z)/18:3(9,11,15)-OH(13)); PC(18:3(9Z,12Z,15Z)/19:0); PC(18:3(9Z,12Z,15Z)/19:1(9Z)); PC(18:3(9Z,12Z,15Z)/20:3(5Z,11Z,14Z)-O(8,9)); PC(18:3(9Z,12Z,15Z)/20:3(5Z,8Z,11Z)-O(14R,15S)); PC(18:3(9Z,12Z,15Z)/20:3(5Z,8Z,14Z)-O(11S,12R)); PC(18:3(9Z,12Z,15Z)/20:3(6,8,11)-OH(5)); PC(18:3(9Z,12Z,15Z)/20:3(8Z,11Z,14Z)-2OH(5,6)); PC(18:3(9Z,12Z,15Z)/20:3(8Z,11Z,14Z)-O(5,6)); PC(18:3(9Z,12Z,15Z)/20:4(5E,8Z,12Z,14Z)-OH(11R)); PC(18:3(9Z,12Z,15Z)/20:4(5Z,7E,11Z,14Z)-OH(9)); PC(18:3(9Z,12Z,15Z)/20:4(5Z,8Z,10E,14Z)-OH(12S)); PC(18:3(9Z,12Z,15Z)/20:4(5Z,8Z,11Z,13E)+=O(15)); PC(18:3(9Z,12Z,15Z)/20:4(5Z,8Z,11Z,13E)-OH(15S)); PC(18:3(9Z,12Z,15Z)/20:4(5Z,8Z,11Z,14Z)-OH(16R)); PC(18:3(9Z,12Z,15Z)/20:4(5Z,8Z,11Z,14Z)-OH(17)); PC(18:3(9Z,12Z,15Z)/20:4(5Z,8Z,11Z,14Z)-OH(18R)); PC(18:3(9Z,12Z,15Z)/20:4(5Z,8Z,11Z,14Z)-OH(19S)); PC(18:3(9Z,12Z,15Z)/20:4(5Z,8Z,11Z,14Z)-OH(20)); PC(18:3(9Z,12Z,15Z)/20:4(6E,8Z,11Z,13E)-2OH(5S,15S)); PC(18:3(9Z,12Z,15Z)/20:4(6E,8Z,11Z,14Z)+=O(5)); PC(18:3(9Z,12Z,15Z)/20:4(6E,8Z,11Z,14Z)-OH(5S)); PC(18:3(9Z,12Z,15Z)/20:4(6Z,8E,10E,14Z)-2OH(5S,12R)); PC(18:3(9Z,12Z,15Z)/20:4(7E,9E,11Z,13E)-3OH(5S,6R,15S)); PC(18:3(9Z,12Z,15Z)/20:4(8Z,11Z,14Z,17Z)-2OH(5S,6R)); PC(18:3(9Z,12Z,15Z)/20:5(5Z,8Z,10E,14Z,17Z)-OH(12)); PC(18:3(9Z,12Z,15Z)/20:5(5Z,8Z,11Z,14Z,16E)-OH(18)); PC(18:3(9Z,12Z,15Z)/20:5(5Z,8Z,11Z,14Z,16E)-OH(18R)); PC(18:3(9Z,12Z,15Z)/20:5(6E,8Z,11Z,14Z,17Z)-OH(5)); PC(18:3(9Z,12Z,15Z)/20:5(7Z,9Z,11E,13E,17Z)-3OH(5,6,15)); PC(18:3(9Z,12Z,15Z)/22:5(4Z,7Z,10Z,13Z,19Z)-O(16,17)); PC(18:3(9Z,12Z,15Z)/22:6(4Z,7Z,10Z,12E,16Z,19Z)-OH(14)); PC(18:3(9Z,12Z,15Z)/22:6(4Z,7Z,10Z,13E,15E,19Z)-OH(17)); PC(18:3(9Z,12Z,15Z)/22:6(4Z,7Z,11E,13Z,15E,19Z)-2OH(10S,17)); PC(18:3(9Z,12Z,15Z)/22:6(4Z,8Z,10Z,13Z,16Z,19Z)-OH(7)); PC(18:3(9Z,12Z,15Z)/22:6(5Z,7Z,10Z,13Z,16Z,19Z)-OH(4)); PC(18:3(9Z,12Z,15Z)/22:6(5Z,8E,10Z,13Z,15E,19Z)-2OH(7S, 17S)); PC(18:3(9Z,12Z,15Z)/5-iso PGF2VI); PC(18:3(9Z,12Z,15Z)/6 keto-PGF1alpha); PC(18:3(9Z,12Z,15Z)/LTE4); PC(18:3(9Z,12Z,15Z)/PGD1); PC(18:3(9Z,12Z,15Z)/PGD2); PC(18:3(9Z,12Z,15Z)/PGE1); PC(18:3(9Z,12Z,15Z)/PGE2); PC(18:3(9Z,12Z,15Z)/PGF1alpha); PC(18:3(9Z,12Z,15Z)/PGF2alpha); PC(18:3(9Z,12Z,15Z)/PGJ2); PC(18:3(9Z,12Z,15Z)/TXB2); PC(18:4(6Z,9Z,12Z,15Z)/18:1(12Z)-2OH(9,10)); PC(18:4(6Z,9Z,12Z,15Z)/18:1(12Z)-O(9S,10R)); PC(18:4(6Z,9Z,12Z,15Z)/18:1(9Z)-O(12,13)); PC(18:4(6Z,9Z,12Z,15Z)/18:2(10E,12Z)+=O(9)); PC(18:4(6Z,9Z,12Z,15Z)/18:2(9Z,11E)+=O(13)); PC(18:4(6Z,9Z,12Z,15Z)/18:3(10,12,15)-OH(9)); PC(18:4(6Z,9Z,12Z,15Z)/18:3(9,11,15)-OH(13)); PC(18:4(6Z,9Z,12Z,15Z)/20:3(5Z,11Z,14Z)-O(8,9)); PC(18:4(6Z,9Z,12Z,15Z)/20:3(5Z,8Z,11Z)-O(14R,15S)); PC(18:4(6Z,9Z,12Z,15Z)/20:3(5Z,8Z,14Z)-O(11S,12R)); PC(18:4(6Z,9Z,12Z,15Z)/20:3(6,8,11)-OH(5)); PC(18:4(6Z,9Z,12Z,15Z)/20:3(8Z,11Z,14Z)-2OH(5,6)); PC(18:4(6Z,9Z,12Z,15Z)/20:3(8Z,11Z,14Z)-O(5,6)); PC(18:4(6Z,9Z,12Z,15Z)/20:4(5E,8Z,12Z,14Z)-OH(11R)); PC(18:4(6Z,9Z,12Z,15Z)/20:4(5Z,7E,11Z,14Z)-OH(9)); PC(18:4(6Z,9Z,12Z,15Z)/20:4(5Z,8Z,10E,14Z)-OH(12S)); PC(18:4(6Z,9Z,12Z,15Z)/20:4(5Z,8Z,11Z,13E)+=O(15)); PC(18:4(6Z,9Z,12Z,15Z)/20:4(5Z,8Z,11Z,13E)-OH(15S)); PC(18:4(6Z,9Z,12Z,15Z)/20:4(5Z,8Z,11Z,14Z)-OH(16R)); PC(18:4(6Z,9Z,12Z,15Z)/20:4(5Z,8Z,11Z,14Z)-OH(17)); PC(18:4(6Z,9Z,12Z,15Z)/20:4(5Z,8Z,11Z,14Z)-OH(18R)); PC(18:4(6Z,9Z,12Z,15Z)/20:4(5Z,8Z,11Z,14Z)-OH(19S)); PC(18:4(6Z,9Z,12Z,15Z)/20:4(5Z,8Z,11Z,14Z)-OH(20)); PC(18:4(6Z,9Z,12Z,15Z)/20:4(6E,8Z,11Z,13E)-2OH(5S,15S)); PC(18:4(6Z,9Z,12Z,15Z)/20:4(6E,8Z,11Z,14Z)+=O(5)); PC(18:4(6Z,9Z,12Z,15Z)/20:4(6E,8Z,11Z,14Z)-OH(5S)); PC(18:4(6Z,9Z,12Z,15Z)/20:4(6Z,8E,10E,14Z)-2OH(5S,12R)); PC(18:4(6Z,9Z,12Z,15Z)/20:4(7E,9E,11Z,13E)-3OH(5S,6R,15S)); PC(18:4(6Z,9Z,12Z,15Z)/20:4(8Z,11Z,14Z,17Z)-2OH(5S,6R)); PC(18:4(6Z,9Z,12Z,15Z)/20:5(5Z,8Z,10E,14Z,17Z)-OH(12)); PC(18:4(6Z,9Z,12Z,15Z)/20:5(5Z,8Z,11Z,14Z,16E)-OH(18)); PC(18:4(6Z,9Z,12Z,15Z)/20:5(5Z,8Z,11Z,14Z,16E)-OH(18R)); PC(18:4(6Z,9Z,12Z,15Z)/20:5(6E,8Z,11Z,14Z,17Z)-OH(5)); PC(18:4(6Z,9Z,12Z,15Z)/20:5(7Z,9Z,11E,13E,17Z)-3OH(5,6,15)); PC(18:4(6Z,9Z,12Z,15Z)/22:5(4Z,7Z,10Z,13Z,19Z)-O(16,17)); PC(18:4(6Z,9Z,12Z,15Z)/22:6(4Z,7Z,10Z,12E,16Z,19Z)-OH(14)); PC(18:4(6Z,9Z,12Z,15Z)/22:6(4Z,7Z,10Z,13E,15E,19Z)-OH(17)); PC(18:4(6Z,9Z,12Z,15Z)/22:6(4Z,7Z,11E,13Z,15E,19Z)-2OH(10S,17)); PC(18:4(6Z,9Z,12Z,15Z)/22:6(4Z,8Z,10Z,13Z,16Z,19Z)-OH(7)); PC(18:4(6Z,9Z,12Z,15Z)/22:6(5Z,7Z,10Z,13Z,16Z,19Z)-OH(4)); PC(18:4(6Z,9Z,12Z,15Z)/22:6(5Z,8E,10Z,13Z,15E,19Z)-2OH(7S, 17S)); PC(18:4(6Z,9Z,12Z,15Z)/5-iso PGF2VI); PC(18:4(6Z,9Z,12Z,15Z)/6 keto-PGF1alpha); PC(18:4(6Z,9Z,12Z,15Z)/LTE4); PC(18:4(6Z,9Z,12Z,15Z)/PGD1); PC(18:4(6Z,9Z,12Z,15Z)/PGD2); PC(18:4(6Z,9Z,12Z,15Z)/PGE1); PC(18:4(6Z,9Z,12Z,15Z)/PGE2); PC(18:4(6Z,9Z,12Z,15Z)/PGF1alpha); PC(18:4(6Z,9Z,12Z,15Z)/PGF2alpha); PC(18:4(6Z,9Z,12Z,15Z)/PGJ2); PC(18:4(6Z,9Z,12Z,15Z)/TXB2); PC(20:0/18:1(12Z)-2OH(9,10)); PC(20:0/18:1(12Z)-O(9S,10R)); PC(20:0/18:1(9Z)-O(12,13)); PC(20:0/18:2(10E,12Z)+=O(9)); PC(20:0/18:2(9Z,11E)+=O(13)); PC(20:0/18:3(10,12,15)-OH(9)); PC(20:0/18:3(9,11,15)-OH(13)); PC(20:0/20:3(5Z,11Z,14Z)-O(8,9)); PC(20:0/20:3(5Z,8Z,11Z)-O(14R,15S)); PC(20:0/20:3(5Z,8Z,14Z)-O(11S,12R)); PC(20:0/20:3(6,8,11)-OH(5)); PC(20:0/20:3(8Z,11Z,14Z)-2OH(5,6)); PC(20:0/20:3(8Z,11Z,14Z)-O(5,6)); PC(20:0/20:4(5E,8Z,12Z,14Z)-OH(11R)); PC(20:0/20:4(5Z,7E,11Z,14Z)-OH(9)); PC(20:0/20:4(5Z,8Z,10E,14Z)-OH(12S)); PC(20:0/20:4(5Z,8Z,11Z,13E)+=O(15)); PC(20:0/20:4(5Z,8Z,11Z,13E)-OH(15S)); PC(20:0/20:4(5Z,8Z,11Z,14Z)-OH(16R)); PC(20:0/20:4(5Z,8Z,11Z,14Z)-OH(17)); PC(20:0/20:4(5Z,8Z,11Z,14Z)-OH(18R)); PC(20:0/20:4(5Z,8Z,11Z,14Z)-OH(19S)); PC(20:0/20:4(5Z,8Z,11Z,14Z)-OH(20)); PC(20:0/20:4(6E,8Z,11Z,13E)-2OH(5S,15S)); PC(20:0/20:4(6E,8Z,11Z,14Z)+=O(5)); PC(20:0/20:4(6E,8Z,11Z,14Z)-OH(5S)); PC(20:0/20:4(6Z,8E,10E,14Z)-2OH(5S,12R)); PC(20:0/20:4(7E,9E,11Z,13E)-3OH(5S,6R,15S)); PC(20:0/20:4(8Z,11Z,14Z,17Z)-2OH(5S,6R)); PC(20:0/20:5(5Z,8Z,10E,14Z,17Z)-OH(12)); PC(20:0/20:5(5Z,8Z,11Z,14Z,16E)-OH(18)); PC(20:0/20:5(5Z,8Z,11Z,14Z,16E)-OH(18R)); PC(20:0/20:5(6E,8Z,11Z,14Z,17Z)-OH(5)); PC(20:0/20:5(7Z,9Z,11E,13E,17Z)-3OH(5,6,15)); PC(20:0/22:5(4Z,7Z,10Z,13Z,19Z)-O(16,17)); PC(20:0/22:6(4Z,7Z,10Z,12E,16Z,19Z)-OH(14)); PC(20:0/22:6(4Z,7Z,10Z,13E,15E,19Z)-OH(17)); PC(20:0/22:6(4Z,7Z,11E,13Z,15E,19Z)-2OH(10S,17)); PC(20:0/22:6(4Z,8Z,10Z,13Z,16Z,19Z)-OH(7)); PC(20:0/22:6(5Z,7Z,10Z,13Z,16Z,19Z)-OH(4)); PC(20:0/22:6(5Z,8E,10Z,13Z,15E,19Z)-2OH(7S, 17S)); PC(20:0/5-iso PGF2VI); PC(20:0/6 keto-PGF1alpha); PC(20:0/LTE4); PC(20:0/PGD1); PC(20:0/PGD2)